One subsystem of C__beijerinckii__iCM926 (wbryant/incognito), a genome-scale metabolic model of an organism or community that the file does not name: 3 reactions and 5 genes.

1. FDXNH
   fdxrd + 2 h => fdxox + h2  (cytoplasm)
   Genes: Cbei_0327 or Cbei_4000 or Cbei_3796

2. FDXNRx
   fdxrd + h + nad <=> fdxox + nadh  (cytoplasm)

3. FDXNRy
   fdxrd + h + nadp => fdxox + nadph  (cytoplasm)
   Genes: Cbei_0661 Cbei_2182

Subsystem: H2 Synthesis